AGORA 1.03 Providencia rustigianii DSM 4541: Fatty acid synthesis
Organism: Providencia rustigianii DSM 4541
114 reactions and 26 genes.

reaction | equation | compartment | EC | gene rule | PMID
3OAS100: 3-oxoacyl-[acyl-carrier-protein] synthase (n-C10:0) | H+ + Malonyl-[acyl-carrier protein] + Octanoyl-ACP (n-C8:0ACP) → 3-Oxodecanoyl-[acyl-carrier protein] + acyl carrier protein + CO2 | cytosol | 2.3.1.86 | 500637.6.peg.1654 or (500637.6.peg.1815 and 500637.6.peg.1819) or (500637.6.peg.5729 and 500637.6.peg.5733) or 500637.6.peg.5880 | -
3OAR100: 3-oxoacyl-[acyl-carrier-protein] reductase (n-C10:0) | 3-Oxodecanoyl-[acyl-carrier protein] + H+ + NADPH ⇌ (R)-3-Hydroxydecanoyl-[acyl-carrier protein] + NADP+ | cytosol | 1.1.1.100, 2.3.1.-, 2.3.1.85 | 500637.6.peg.1817 or 500637.6.peg.5731 | -
3HAD100: 3-hydroxyacyl-[acyl-carrier-protein] dehydratase (n-C10:0) | (R)-3-Hydroxydecanoyl-[acyl-carrier protein] → H2O + trans-Dec-2-enoyl-[acyl-carrier protein] | cytosol | 2.3.1.-, 2.3.1.85, 2.3.1.86 | 500637.6.peg.1076 or 500637.6.peg.3463 or 500637.6.peg.4297 or 500637.6.peg.5276 | -
AACPS7: acyl-[acyl-carrier-protein] synthetase  (n-C12:0) | acyl carrier protein + ATP + laurate → AMP + Dodecanoyl-ACP (n-C12:0ACP) + Diphosphate | cytosol | 6.2.1. | - | -
3OAS140: 3-oxoacyl-[acyl-carrier-protein] synthase (n-C14:0) | Dodecanoyl-ACP (n-C12:0ACP) + H+ + Malonyl-[acyl-carrier protein] → 3-Oxotetradecanoyl-[acyl-carrier protein] + acyl carrier protein + CO2 | cytosol | 2.3.1.86 | 500637.6.peg.1654 or (500637.6.peg.1815 and 500637.6.peg.1819) or (500637.6.peg.5729 and 500637.6.peg.5733) or 500637.6.peg.5880 | -
3OAR140: 3-oxoacyl-[acyl-carrier-protein] reductase (n-C14:0) | 3-Oxotetradecanoyl-[acyl-carrier protein] + H+ + NADPH ⇌ (R)-3-Hydroxytetradecanoyl-[acyl-carrier protein] + NADP+ | cytosol | 1.1.1.100, 2.3.1.-, 2.3.1.85 | 500637.6.peg.1817 or 500637.6.peg.5731 | -
3HAD140: 3-hydroxyacyl-[acyl-carrier-protein] dehydratase (n-C14:0) | (R)-3-Hydroxytetradecanoyl-[acyl-carrier protein] → H2O + trans-Tetradec-2-enoyl-[acyl-carrier protein] | cytosol | 2.3.1.-, 2.3.1.85, 2.3.1.86 | 500637.6.peg.1076 or 500637.6.peg.3463 or 500637.6.peg.4297 or 500637.6.peg.5276 | -
3OAS10M11: 10-methyl-undecanoyl-ACPmalonyl-[acyl-carrier-protein] C-acyltransferase (decarboxylating) | 10-methyl-undecanoyl-ACP + H+ + Malonyl-[acyl-carrier protein] → 12-methyl-3-oxo-tridecanoyl-ACP + acyl carrier protein + CO2 | cytosol | - | (500637.6.peg.1815 and 500637.6.peg.1819) or (500637.6.peg.5729 and 500637.6.peg.5733) | -
3OAR12M13: 12-methyl-3-oxo-tridecanoyl-ACPNADP+ oxidoreductase | 12-methyl-3-oxo-tridecanoyl-ACP + H+ + NADPH ⇌ 12-methyl-3-hydroxy-tridecanoyl-ACP + NADP+ | cytosol | - | 500637.6.peg.1817 or 500637.6.peg.5731 | -
3HAD12M13: 12-methyl-3-hydroxy-tridecanoyl-ACP hydro-lyase | 12-methyl-3-hydroxy-tridecanoyl-ACP → 12-methyl-trans-tridec-2-enoyl-ACP + H2O | cytosol | - | 500637.6.peg.1076 or 500637.6.peg.5276 | -
3OAS10M12: 10-methyl-dodecanoyl-ACPmalonyl-[acyl-carrier-protein] C-acyltransferase (decarboxylating) | 10-methyl-dodecanoyl-ACP + H+ + Malonyl-[acyl-carrier protein] → 12-methyl-3-oxo-tetra-decanoyl-ACP + acyl carrier protein + CO2 | cytosol | - | (500637.6.peg.1815 and 500637.6.peg.1819) or (500637.6.peg.5729 and 500637.6.peg.5733) | -
3OAR12M14: 12-methyl-3-oxo-tetra-decanoyl-ACPNADP+ oxidoreductase | 12-methyl-3-oxo-tetra-decanoyl-ACP + H+ + NADPH ⇌ 12-methyl-3-hydroxy-tetra-decanoyl-ACP + NADP+ | cytosol | - | 500637.6.peg.1817 or 500637.6.peg.5731 | -
3HAD12M14: 12-methyl-3-hydroxy-tetra-decanoyl-ACP hydro-lyase | 12-methyl-3-hydroxy-tetra-decanoyl-ACP → 12-methyl-trans-tetra-dec-2-enoyl-ACP + H2O | cytosol | - | 500637.6.peg.1076 or 500637.6.peg.5276 | -
3OAS11M12: 11-methyl-dodecanoyl-ACPmalonyl-[acyl-carrier-protein] C-acyltransferase (decarboxylating) | 11-methyl-dodecanoyl-ACP + H+ + Malonyl-[acyl-carrier protein] → 13-methyl-3-oxo-tetra-decanoyl-ACP + acyl carrier protein + CO2 | cytosol | - | (500637.6.peg.1815 and 500637.6.peg.1819) or (500637.6.peg.5729 and 500637.6.peg.5733) | -
3OAR13M14: 13-methyl-3-oxo-tetra-decanoyl-ACPNADP+ oxidoreductase | 13-methyl-3-oxo-tetra-decanoyl-ACP + H+ + NADPH ⇌ 13-methyl-3-hydroxy-tetra-decanoyl-ACP + NADP+ | cytosol | - | 500637.6.peg.1817 or 500637.6.peg.5731 | -
3HAD13M14: 13-methyl-3-hydroxy-tetra-decanoyl-ACP hydro-lyase | 13-methyl-3-hydroxy-tetra-decanoyl-ACP → 13-methyl-trans-tetra-dec-2-enoyl-ACP + H2O | cytosol | - | 500637.6.peg.1076 or 500637.6.peg.5276 | -
3OAS120: 3-oxoacyl-[acyl-carrier-protein] synthase (n-C12:0) | Decanoyl-ACP (n-C10:0ACP) + H+ + Malonyl-[acyl-carrier protein] → 3-Oxododecanoyl-[acyl-carrier protein] + acyl carrier protein + CO2 | cytosol | 2.3.1.86 | 500637.6.peg.1654 or (500637.6.peg.1815 and 500637.6.peg.1819) or (500637.6.peg.5729 and 500637.6.peg.5733) or 500637.6.peg.5880 | -
3OAR120: 3-oxoacyl-[acyl-carrier-protein] reductase (n-C12:0) | 3-Oxododecanoyl-[acyl-carrier protein] + H+ + NADPH ⇌ (R)-3-Hydroxydodecanoyl-[acyl-carrier protein] + NADP+ | cytosol | 1.1.1.100, 2.3.1.-, 2.3.1.85 | 500637.6.peg.1817 or 500637.6.peg.5731 | -
3HAD120: 3-hydroxyacyl-[acyl-carrier-protein] dehydratase (n-C12:0) | (R)-3-Hydroxydodecanoyl-[acyl-carrier protein] → H2O + trans-Dodec-2-enoyl-[acyl-carrier protein] | cytosol | 2.3.1.-, 2.3.1.85, 2.3.1.86 | 500637.6.peg.1076 or 500637.6.peg.3463 or 500637.6.peg.4297 or 500637.6.peg.5276 | -
3OAS12M13: 12-methyl-tridecanoyl-ACPmalonyl-[acyl-carrier-protein] C-acyltransferase (decarboxylating) | 12-methyl-tridecanoyl-ACP + H+ + Malonyl-[acyl-carrier protein] → 14-methyl-3-oxo-pentadecanoyl-ACP + acyl carrier protein + CO2 | cytosol | - | (500637.6.peg.1815 and 500637.6.peg.1819) or (500637.6.peg.5729 and 500637.6.peg.5733) | -
3OAR14M15: 14-methyl-3-oxo-pentadecanoyl-ACPNADP+ oxidoreductase | 14-methyl-3-oxo-pentadecanoyl-ACP + H+ + NADPH ⇌ 14-methyl-3-hydroxy-pentadecanoyl-ACP + NADP+ | cytosol | - | 500637.6.peg.1817 or 500637.6.peg.5731 | -
3HAD14M15: 14-methyl-3-hydroxy-pentadecanoyl-ACP hydro-lyase | 14-methyl-3-hydroxy-pentadecanoyl-ACP → 14-methyl-trans-pentadec-2-enoyl-ACP + H2O | cytosol | - | 500637.6.peg.1076 or 500637.6.peg.5276 | -
3OAS12M14: 12-methyl-tetra-decanoyl-ACPmalonyl-[acyl-carrier-protein] C-acyltransferase (decarboxylating) | 12-methyl-tetra-decanoyl-ACP + H+ + Malonyl-[acyl-carrier protein] → 14-methyl-3-oxo-hexa-decanoyl-ACP + acyl carrier protein + CO2 | cytosol | - | (500637.6.peg.1815 and 500637.6.peg.1819) or (500637.6.peg.5729 and 500637.6.peg.5733) | -
3OAR14M16: 14-methyl-3-oxo-hexa-decanoyl-ACPNADP+ oxidoreductase | 14-methyl-3-oxo-hexa-decanoyl-ACP + H+ + NADPH ⇌ 14-methyl-3-hydroxy-hexa-decanoyl-ACP + NADP+ | cytosol | - | 500637.6.peg.1817 or 500637.6.peg.5731 | -
3HAD14M16: 14-methyl-3-hydroxy-hexa-decanoyl-ACP hydro-lyase | 14-methyl-3-hydroxy-hexa-decanoyl-ACP → 14-methyl-trans-hexa-dec-2-enoyl-ACP + H2O | cytosol | - | 500637.6.peg.1076 or 500637.6.peg.5276 | -
3OAS13M14: 13-methyl-tetra-decanoyl-ACPmalonyl-[acyl-carrier-protein] C-acyltransferase (decarboxylating) | 13-methyl-tetra-decanoyl-ACP + H+ + Malonyl-[acyl-carrier protein] → 15-methyl-3-oxo-hexa-decanoyl-ACP + acyl carrier protein + CO2 | cytosol | - | (500637.6.peg.1815 and 500637.6.peg.1819) or (500637.6.peg.5729 and 500637.6.peg.5733) | -
3OAR15M16: 15-methyl-3-oxo-hexa-decanoyl-ACPNADP+ oxidoreductase | 15-methyl-3-oxo-hexa-decanoyl-ACP + H+ + NADPH ⇌ 15-methyl-3-hydroxy-hexa-decanoyl-ACP + NADP+ | cytosol | - | 500637.6.peg.1817 or 500637.6.peg.5731 | -
3HAD15M16: 15-methyl-3-hydroxy-hexa-decanoyl-ACP hydro-lyase | 15-methyl-3-hydroxy-hexa-decanoyl-ACP → 15-methyl-trans-hexa-dec-2-enoyl-ACP + H2O | cytosol | - | 500637.6.peg.1076 or 500637.6.peg.5276 | -
3OAS160: 3-oxoacyl-[acyl-carrier-protein] synthase (n-C16:0) | H+ + Malonyl-[acyl-carrier protein] + Myristoyl-ACP (n-C14:0ACP) → 3-Oxohexadecanoyl-[acyl-carrier protein] + acyl carrier protein + CO2 | cytosol | 2.3.1.86 | 500637.6.peg.1654 or (500637.6.peg.1815 and 500637.6.peg.1819) or (500637.6.peg.5729 and 500637.6.peg.5733) or 500637.6.peg.5880 | -
3OAR160: 3-oxoacyl-[acyl-carrier-protein] reductase (n-C16:0) | 3-Oxohexadecanoyl-[acyl-carrier protein] + H+ + NADPH ⇌ R-3-hydroxypalmitoyl-[acyl-carrier protein] + NADP+ | cytosol | 1.1.1.100, 2.3.1.-, 2.3.1.85 | 500637.6.peg.1817 or 500637.6.peg.5731 | -
3HAD160: 3-hydroxyacyl-[acyl-carrier-protein] dehydratase (n-C16:0) | R-3-hydroxypalmitoyl-[acyl-carrier protein] → H2O + trans-Hexadec-2-enoyl-[acyl-carrier protein] | cytosol | 2.3.1.-, 2.3.1.85, 2.3.1.86 | 500637.6.peg.1076 or 500637.6.peg.3463 or 500637.6.peg.4297 or 500637.6.peg.5276 | -
3OAS180: 3-oxoacyl-[acyl-carrier-protein] synthase (n-C18:0) | H+ + Malonyl-[acyl-carrier protein] + Palmitoyl-ACP (n-C16:0ACP) → 3-Oxooctadecanoyl-[acyl-carrier protein] + acyl carrier protein + CO2 | cytosol | 2.3.1.41 | (500637.6.peg.1815 and 500637.6.peg.1819) or (500637.6.peg.5729 and 500637.6.peg.5733) | -
3OAR180: 3-oxoacyl-[acyl-carrier-protein] reductase (n-C18:0) | 3-Oxooctadecanoyl-[acyl-carrier protein] + H+ + NADPH ⇌ (R)-3-Hydroxyoctadecanoyl-[acyl-carrier protein] + NADP+ | cytosol | 1.1.1.100 | 500637.6.peg.1817 or 500637.6.peg.5731 | -
3HAD180: 3-hydroxyacyl-[acyl-carrier-protein] dehydratase (n-C18:0) | (R)-3-Hydroxyoctadecanoyl-[acyl-carrier protein] → H2O + trans-octadec-2-enoyl-[acyl-carrier protein] | cytosol | 2.3.1.-, 4.2.1.-, 4.2.1.61 | 500637.6.peg.1076 or 500637.6.peg.5276 | -
3OAS2M3: 2-methylpropionyl-ACPmalonyl-[acyl-carrier-protein] C-acyltransferase (decarboxylating) | 2-methylpropionyl-ACP,isobutyryl-ACP + H+ + Malonyl-[acyl-carrier protein] → 4-methyl-3-oxo-pentanoyl-ACP + acyl carrier protein + CO2 | cytosol | - | (500637.6.peg.1815 and 500637.6.peg.1819) or (500637.6.peg.5729 and 500637.6.peg.5733) | -
3OAR4M5: 4-methyl-3-oxo-pentanoyl-ACPNADP+ oxidoreductase | 4-methyl-3-oxo-pentanoyl-ACP + H+ + NADPH ⇌ 4-methyl-3-hydroxy-pentanoyl-ACP + NADP+ | cytosol | - | 500637.6.peg.1817 or 500637.6.peg.5731 | -
3HAD4M5: 4-methyl-3-hydroxy-pentanoyl-ACP hydro-lyase | 4-methyl-3-hydroxy-pentanoyl-ACP → 4-methyl-trans-pent-2-enoyl-ACP + H2O | cytosol | - | 500637.6.peg.1076 or 500637.6.peg.5276 | -
3OAS3M4: 3-methylbutanoyl-ACPmalonyl-[acyl-carrier-protein] C-acyltransferase (decarboxylating) | 3-methylbutanoyl-ACP,isovaleryl-ACP + H+ + Malonyl-[acyl-carrier protein] → 5-methyl-3-oxo-hexanoyl-ACP + acyl carrier protein + CO2 | cytosol | - | (500637.6.peg.1815 and 500637.6.peg.1819) or (500637.6.peg.5729 and 500637.6.peg.5733) | -
3OAR5M6: 5-methyl-3-oxo-hexanoyl-ACPNADP+ oxidoreductase | 5-methyl-3-oxo-hexanoyl-ACP + H+ + NADPH ⇌ 5-methyl-3-hydroxy-hexanoyl-ACP + NADP+ | cytosol | - | 500637.6.peg.1817 or 500637.6.peg.5731 | -
3HAD5M6: 5-methyl-3-hydroxy-hexanoyl-ACP hydro-lyase | 5-methyl-3-hydroxy-hexanoyl-ACP → 5-methyl-trans-hex-2-enoyl-ACP + H2O | cytosol | - | 500637.6.peg.1076 or 500637.6.peg.5276 | -
3OAS4M3O6: 4-methyl-3-oxo-hexanoyl-ACPmalonyl-[acyl-carrier-protein] C-acyltransferase (decarboxylating) | 2-methylbutanoyl-ACP,2-methylbutyryl-ACP + H+ + Malonyl-[acyl-carrier protein] → 4-methyl-3-oxo-hexanoyl-ACP + acyl carrier protein + CO2 | cytosol | - | (500637.6.peg.1815 and 500637.6.peg.1819) or (500637.6.peg.5729 and 500637.6.peg.5733) | -
3OAR4M6: 4-methyl-3-oxo-hexanoyl-ACPNADP+ oxidoreductase | 4-methyl-3-oxo-hexanoyl-ACP + H+ + NADPH ⇌ 4-methyl-3-hydroxy-hexanoyl-ACP + NADP+ | cytosol | - | 500637.6.peg.1817 or 500637.6.peg.5731 | -
3HAD4M6: 4-methyl-3-hydroxy-hexanoyl-ACP hydro-lyase | 4-methyl-3-hydroxy-hexanoyl-ACP → 4-methyl-trans-hex-2-enoyl-ACP + H2O | cytosol | - | 500637.6.peg.1076 or 500637.6.peg.5276 | -
3OAS4M5: 4-methyl-pentanoyl-ACPmalonyl-[acyl-carrier-protein] C-acyltransferase (decarboxylating) | 4-methyl-pentanoyl-ACP + H+ + Malonyl-[acyl-carrier protein] → 6-methyl-3-oxo-heptanoyl-ACP + acyl carrier protein + CO2 | cytosol | - | (500637.6.peg.1815 and 500637.6.peg.1819) or (500637.6.peg.5729 and 500637.6.peg.5733) | -
3OAR6M7: 6-methyl-3-oxo-heptanoyl-ACPNADP+ oxidoreductase | 6-methyl-3-oxo-heptanoyl-ACP + H+ + NADPH ⇌ 6-methyl-3-hydroxy-heptanoyl-ACP + NADP+ | cytosol | - | 500637.6.peg.1817 or 500637.6.peg.5731 | -
3HAD6M7: 6-methyl-3-hydroxy-heptanoyl-ACP hydro-lyase | 6-methyl-3-hydroxy-heptanoyl-ACP → 6-methyl-trans-hept-2-enoyl-ACP + H2O | cytosol | - | 500637.6.peg.1076 or 500637.6.peg.5276 | -
3OAS4M6: 4-methyl-hexanoyl-ACPmalonyl-[acyl-carrier-protein] C-acyltransferase (decarboxylating) | 4-methyl-hexanoyl-ACP + H+ + Malonyl-[acyl-carrier protein] → 6-methyl-3-oxo-octanoyl-ACP + acyl carrier protein + CO2 | cytosol | - | (500637.6.peg.1815 and 500637.6.peg.1819) or (500637.6.peg.5729 and 500637.6.peg.5733) | -
3OAR6M8: 6-methyl-3-oxo-octanoyl-ACPNADP+ oxidoreductase | 6-methyl-3-oxo-octanoyl-ACP + H+ + NADPH ⇌ 6-methyl-3-hydroxy-octanoyl-ACP + NADP+ | cytosol | - | 500637.6.peg.1817 or 500637.6.peg.5731 | -
3HAD6M8: 6-methyl-3-hydroxy-octanoyl-ACP hydro-lyase | 6-methyl-3-hydroxy-octanoyl-ACP → 6-methyl-trans-oct-2-enoyl-ACP + H2O | cytosol | - | 500637.6.peg.1076 or 500637.6.peg.5276 | -
3OAS5M6: 5-methyl-hexanoyl-ACPmalonyl-[acyl-carrier-protein] C-acyltransferase (decarboxylating) | 5-methyl-hexanoyl-ACP + H+ + Malonyl-[acyl-carrier protein] → 7-methyl-3-oxo-octanoyl-ACP + acyl carrier protein + CO2 | cytosol | - | (500637.6.peg.1815 and 500637.6.peg.1819) or (500637.6.peg.5729 and 500637.6.peg.5733) | -
3OAR7M8: 7-methyl-3-oxo-octanoyl-ACPNADP+ oxidoreductase | 7-methyl-3-oxo-octanoyl-ACP + H+ + NADPH ⇌ 7-methyl-3-hydroxy-octanoyl-ACP + NADP+ | cytosol | - | 500637.6.peg.1817 or 500637.6.peg.5731 | -
3HAD7M8: 7-methyl-3-hydroxy-octanoyl-ACP hydro-lyase | 7-methyl-3-hydroxy-octanoyl-ACP → 7-methyl-trans-oct-2-enoyl-ACP + H2O | cytosol | - | 500637.6.peg.1076 or 500637.6.peg.5276 | -
3OAS60: 3-oxoacyl-[acyl-carrier-protein] synthase (n-C6:0) | Butyryl-ACP (n-C4:0ACP) + H+ + Malonyl-[acyl-carrier protein] → 3-Oxohexanoyl-[acyl-carrier protein] + acyl carrier protein + CO2 | cytosol | 2.3.1.86 | 500637.6.peg.1654 or (500637.6.peg.1815 and 500637.6.peg.1819) or (500637.6.peg.5729 and 500637.6.peg.5733) or 500637.6.peg.5880 | -
3OAR60: 3-oxoacyl-[acyl-carrier-protein] reductase (n-C6:0) | 3-Oxohexanoyl-[acyl-carrier protein] + H+ + NADPH ⇌ (R)-3-Hydroxyhexanoyl-[acyl-carrier protein] + NADP+ | cytosol | 1.1.1.100, 2.3.1.-, 2.3.1.85 | 500637.6.peg.1817 or 500637.6.peg.5731 | -
3HAD60: 3-hydroxyacyl-[acyl-carrier-protein] dehydratase (n-C6:0) | (R)-3-Hydroxyhexanoyl-[acyl-carrier protein] → H2O + trans-Hex-2-enoyl-[acyl-carrier protein] | cytosol | 2.3.1.-, 2.3.1.85, 2.3.1.86 | 500637.6.peg.1076 or 500637.6.peg.3463 or 500637.6.peg.4297 or 500637.6.peg.5276 | -
3OAS6M7: 6-methyl-heptanoyl-ACPmalonyl-[acyl-carrier-protein] C-acyltransferase (decarboxylating) | 6-methyl-heptanoyl-ACP + H+ + Malonyl-[acyl-carrier protein] → 8-methyl-3-oxo-nonanoyl-ACP + acyl carrier protein + CO2 | cytosol | - | (500637.6.peg.1815 and 500637.6.peg.1819) or (500637.6.peg.5729 and 500637.6.peg.5733) | -
3OAR8M9: 8-methyl-3-oxo-nonanoyl-ACPNADP+ oxidoreductase | 8-methyl-3-oxo-nonanoyl-ACP + H+ + NADPH ⇌ 8-methyl-3-hydroxy-nonanoyl-ACP + NADP+ | cytosol | - | 500637.6.peg.1817 or 500637.6.peg.5731 | -
3HAD8M9: 8-methyl-3-hydroxy-nonanoyl-ACP hydro-lyase | 8-methyl-3-hydroxy-nonanoyl-ACP → 8-methyl-trans-non-2-enoyl-ACP + H2O | cytosol | - | 500637.6.peg.1076 or 500637.6.peg.5276 | -
3OAS6M8: 6-methyl-octanoyl-ACPmalonyl-[acyl-carrier-protein] C-acyltransferase (decarboxylating) | 6-methyl-octanoyl-ACP + H+ + Malonyl-[acyl-carrier protein] → 8-methyl-3-oxo-decanoyl-ACP + acyl carrier protein + CO2 | cytosol | - | (500637.6.peg.1815 and 500637.6.peg.1819) or (500637.6.peg.5729 and 500637.6.peg.5733) | -
3OAR8M10: 8-methyl-3-oxo-decanoyl-ACPNADP+ oxidoreductase | 8-methyl-3-oxo-decanoyl-ACP + H+ + NADPH ⇌ 8-methyl-3-hydroxy-decanoyl-ACP + NADP+ | cytosol | - | 500637.6.peg.1817 or 500637.6.peg.5731 | -
3HAD8M10: 8-methyl-3-hydroxy-decanoyl-ACP hydro-lyase | 8-methyl-3-hydroxy-decanoyl-ACP → 8-methyl-trans-dec-2-enoyl-ACP + H2O | cytosol | - | 500637.6.peg.1076 or 500637.6.peg.5276 | -
3OAS7M8: 7-methyl-octanoyl-ACPmalonyl-[acyl-carrier-protein] C-acyltransferase (decarboxylating) | 7-methyl-octanoyl-ACP + H+ + Malonyl-[acyl-carrier protein] → 9-methyl-3-oxo-decanoyl-ACP + acyl carrier protein + CO2 | cytosol | - | (500637.6.peg.1815 and 500637.6.peg.1819) or (500637.6.peg.5729 and 500637.6.peg.5733) | -
3OAR9M10: 9-methyl-3-oxo-decanoyl-ACPNADP+ oxidoreductase | 9-methyl-3-oxo-decanoyl-ACP + H+ + NADPH ⇌ 9-methyl-3-hydroxy-decanoyl-ACP + NADP+ | cytosol | - | 500637.6.peg.1817 or 500637.6.peg.5731 | -
3HAD9M10: 9-methyl-3-hydroxy-decanoyl-ACP hydro-lyase | 9-methyl-3-hydroxy-decanoyl-ACP → 9-methyl-trans-dec-2-enoyl-ACP + H2O | cytosol | - | 500637.6.peg.1076 or 500637.6.peg.5276 | -
3OAS80: 3-oxoacyl-[acyl-carrier-protein] synthase (n-C8:0) | H+ + Hexanoyl-ACP (n-C6:0ACP) + Malonyl-[acyl-carrier protein] → 3-Oxooctanoyl-[acyl-carrier protein] + acyl carrier protein + CO2 | cytosol | 2.3.1.86 | 500637.6.peg.1654 or (500637.6.peg.1815 and 500637.6.peg.1819) or (500637.6.peg.5729 and 500637.6.peg.5733) or 500637.6.peg.5880 | -
3OAR80: 3-oxoacyl-[acyl-carrier-protein] reductase (n-C8:0) | 3-Oxooctanoyl-[acyl-carrier protein] + H+ + NADPH ⇌ (R)-3-Hydroxyoctanoyl-[acyl-carrier protein] + NADP+ | cytosol | 1.1.1.100, 2.3.1.-, 2.3.1.85 | 500637.6.peg.1817 or 500637.6.peg.5731 | -
3HAD80: 3-hydroxyacyl-[acyl-carrier-protein] dehydratase (n-C8:0) | (R)-3-Hydroxyoctanoyl-[acyl-carrier protein] → H2O + trans-Oct-2-enoyl-[acyl-carrier protein] | cytosol | 2.3.1.-, 2.3.1.85, 2.3.1.86 | 500637.6.peg.1076 or 500637.6.peg.3463 or 500637.6.peg.4297 or 500637.6.peg.5276 | -
3OAS8M10: 8-methyl-decanoyl-ACPmalonyl-[acyl-carrier-protein] C-acyltransferase (decarboxylating) | 8-methyl-decanoyl-ACP + H+ + Malonyl-[acyl-carrier protein] → 10-methyl-3-oxo-dodecanoyl-ACP + acyl carrier protein + CO2 | cytosol | - | (500637.6.peg.1815 and 500637.6.peg.1819) or (500637.6.peg.5729 and 500637.6.peg.5733) | -
3OAR10M12: 10-methyl-3-oxo-dodecanoyl-ACPNADP+ oxidoreductase | 10-methyl-3-oxo-dodecanoyl-ACP + H+ + NADPH ⇌ 10-methyl-3-hydroxy-dodecanoyl-ACP + NADP+ | cytosol | - | 500637.6.peg.1817 or 500637.6.peg.5731 | -
3HAD10M12: 10-methyl-3-hydroxy-dodecanoyl-ACP hydro-lyase | 10-methyl-3-hydroxy-dodecanoyl-ACP → 10-methyl-trans-dodec-2-enoyl-ACP + H2O | cytosol | - | 500637.6.peg.1076 or 500637.6.peg.5276 | -
3OAS8M9: 8-methyl-nonanoyl-ACPmalonyl-[acyl-carrier-protein] C-acyltransferase (decarboxylating) | 8-methyl-nonanoyl-ACP + H+ + Malonyl-[acyl-carrier protein] → 10-methyl-3-oxo-undecanoyl-ACP + acyl carrier protein + CO2 | cytosol | - | (500637.6.peg.1815 and 500637.6.peg.1819) or (500637.6.peg.5729 and 500637.6.peg.5733) | -
3OAR10M11: 10-methyl-3-oxo-undecanoyl-ACPNADP+ oxidoreductase | 10-methyl-3-oxo-undecanoyl-ACP + H+ + NADPH ⇌ 10-methyl-3-hydroxy-undecanoyl-ACP + NADP+ | cytosol | - | 500637.6.peg.1817 or 500637.6.peg.5731 | -
3HAD10M11: 10-methyl-3-hydroxy-undecanoyl-ACP hydro-lyase | 10-methyl-3-hydroxy-undecanoyl-ACP → 10-methyl-trans-undec-2-enoyl-ACP + H2O | cytosol | - | 500637.6.peg.1076 or 500637.6.peg.5276 | -
3OAS9M10: 9-methyl-decanoyl-ACPmalonyl-[acyl-carrier-protein] C-acyltransferase (decarboxylating) | 9-methyl-decanoyl-ACP + H+ + Malonyl-[acyl-carrier protein] → 11-methyl-3-oxo-dodecanoyl-ACP + acyl carrier protein + CO2 | cytosol | - | (500637.6.peg.1815 and 500637.6.peg.1819) or (500637.6.peg.5729 and 500637.6.peg.5733) | -
3OAR11M12: 11-methyl-3-oxo-dodecanoyl-ACPNADP+ oxidoreductase | 11-methyl-3-oxo-dodecanoyl-ACP + H+ + NADPH ⇌ 11-methyl-3-hydroxy-dodecanoyl-ACP + NADP+ | cytosol | - | 500637.6.peg.1817 or 500637.6.peg.5731 | -
3HAD11M12: 11-methyl-3-hydroxy-dodecanoyl-ACP hydro-lyase | 11-methyl-3-hydroxy-dodecanoyl-ACP → 11-methyl-trans-dodec-2-enoyl-ACP + H2O | cytosol | - | 500637.6.peg.1076 or 500637.6.peg.5276 | -
ECOAH12: 3-hydroxyacyl-CoA dehydratase (3-hydroxyisobutyryl-CoA) | 2-Methylprop-2-enoyl-CoA + H2O → (S)-3-Hydroxyisobutyryl-CoA | cytosol | 4.2.1.17 | 500637.6.peg.1242 or 500637.6.peg.1639 or 500637.6.peg.2599 or 500637.6.peg.5117 or (500637.6.peg.5562 and 500637.6.peg.6789) | -
ECOAH9: 2-Methylprop-2-enoyl-CoA (2-Methylbut-2-enoyl-CoA) | 2-methylcrotonoyl-CoA(4-) + H2O ⇌ (2S,3S)-3-hydroxy-2-methylbutanoyl-CoA(4-) | cytosol | - | 500637.6.peg.1242 or 500637.6.peg.1639 or 500637.6.peg.2599 or 500637.6.peg.5117 or (500637.6.peg.5562 and 500637.6.peg.6789) | -
HACD9: 3-hydroxyacyl-CoA dehydrogenase (2-Methylacetoacetyl-CoA) | (2S,3S)-3-hydroxy-2-methylbutanoyl-CoA(4-) + NAD+ ⇌ 2-methylacetoacetyl-CoA(4-) + H+ + NADH | cytosol | 1.1.1.178, 1.1.1.35 | 500637.6.peg.1639 or 500637.6.peg.2599 or (500637.6.peg.5562 and 500637.6.peg.6789) | -
FACOAL140: fatty-acid--CoA ligase (tetradecanoate) | ATP + CoA + tetradecanoate (n-C14:0) ⇌ AMP + Diphosphate + Tetradecanoyl-CoA (n-C14:0CoA) | cytosol | - | 500637.6.peg.2126 or 500637.6.peg.2989 or 500637.6.peg.3879 or 500637.6.peg.6240 | -
FACOAL160: fatty-acid--CoA ligase (hexadecanoate) | ATP + CoA + Hexadecanoate (n-C16:0) ⇌ AMP + Palmitoyl-CoA (n-C16:0CoA) + Diphosphate | cytosol | 6.2.1.3 | 500637.6.peg.2126 or 500637.6.peg.2989 or 500637.6.peg.3879 or 500637.6.peg.6240 | -
FACOAL161: Fatty-Acid- Coenzyme A Ligase (Hexadecenoate) | ATP + CoA + Hexadecenoate (n-C16:1) ⇌ AMP + Hexadecenoyl-CoA (n-C16:1CoA) + Diphosphate | cytosol | - | 500637.6.peg.2126 or 500637.6.peg.2989 or 500637.6.peg.3879 or 500637.6.peg.6240 | -
FACOAL180: fatty-acid--CoA ligase (octadecanoate) | ATP + CoA + octadecanoate (n-C18:0) ⇌ AMP + Diphosphate + Stearoyl-CoA (n-C18:0CoA) | cytosol | 6.2.1.3 | 500637.6.peg.2126 or 500637.6.peg.2989 or 500637.6.peg.3879 or 500637.6.peg.6240 | -
FACOAL181: fatty-acid--CoA ligase (octadecenoate) | ATP + CoA + octadecenoate (n-C18:1) ⇌ AMP + Octadecenoyl-CoA (n-C18:1CoA) + Diphosphate | cytosol | - | 500637.6.peg.2126 or 500637.6.peg.2989 or 500637.6.peg.3879 or 500637.6.peg.6240 | -
FACOALAI15: fatty-acid--CoA ligase (ANTEISO15) | ATP + CoA + Fatty acid (Anteiso-C15:0) ⇌ fa4coa,Anteiso-C15:0 CoA Anteisopentadecanoyl-CoA + AMP + Diphosphate | cytosol | - | 500637.6.peg.2126 or 500637.6.peg.2989 or 500637.6.peg.3879 or 500637.6.peg.6240 | -
FACOALAI17: fatty-acid--CoA ligase (ANTEISO17) | ATP + CoA + Fatty acid (Anteiso-C17:0) ⇌ fa12coa,Anteiso-C17:0 CoA Anteisoheptadecanoyl-CoA + AMP + Diphosphate | cytosol | - | 500637.6.peg.2126 or 500637.6.peg.2989 or 500637.6.peg.3879 or 500637.6.peg.6240 | -
FACOALI14: fatty-acid--CoA ligase (ISO14) | ATP + CoA + Fatty acid (Iso-C14:0) ⇌ AMP + fa1coa,Iso-C14:0 CoA Isotetradecanoyl-CoA + Diphosphate | cytosol | - | 500637.6.peg.2126 or 500637.6.peg.2989 or 500637.6.peg.3879 or 500637.6.peg.6240 | -
FACOALI15: fatty-acid--CoA ligase (ISO15) | ATP + CoA + Fatty acid (Iso-C15:0) ⇌ AMP + fa3coa,Iso-C15:0 CoA Isopentadecanoyl-CoA + Diphosphate | cytosol | - | 500637.6.peg.2126 or 500637.6.peg.2989 or 500637.6.peg.3879 or 500637.6.peg.6240 | -
FACOALI16: fatty-acid--CoA ligase (ISO16) | ATP + CoA + Fatty acid (iso-C16:0) ⇌ AMP + fa6coa,Iso-C16:0 CoA Isohexadecanoyl-CoA + Diphosphate | cytosol | - | 500637.6.peg.2126 or 500637.6.peg.2989 or 500637.6.peg.3879 or 500637.6.peg.6240 | -
FACOALI17: fatty-acid--CoA ligase (ISO17) | ATP + CoA + Fatty acid (Iso-C17:0) ⇌ AMP + fa11coa, Iso-C17:0 CoA Isoheptadecanoyl-CoA + Diphosphate | cytosol | - | 500637.6.peg.2126 or 500637.6.peg.2989 or 500637.6.peg.3879 or 500637.6.peg.6240 | -
HACD1: 3-hydroxyacyl-CoA dehydrogenase (acetoacetyl-CoA) | Acetoacetyl-CoA + H+ + NADH ⇌ (S)-3-hydroxybutanoyl-CoA(4-) + NAD+ | cytosol | 1.1.1.35 | 500637.6.peg.1639 or 500637.6.peg.2599 or (500637.6.peg.5562 and 500637.6.peg.6789) | -
ECOAH1: 3-hydroxyacyl-CoA dehydratase (3-hydroxybutanoyl-CoA) | (S)-3-hydroxybutanoyl-CoA(4-) ⇌ crotonoyl-CoA(4-) + H2O | cytosol | 4.2.1.150, 4.2.1.17, 4.2.1.55 | 500637.6.peg.1242 or 500637.6.peg.1639 or 500637.6.peg.2599 or 500637.6.peg.5117 or (500637.6.peg.5562 and 500637.6.peg.6789) | -
HACD2: 3-hydroxyacyl-CoA dehydrogenase (3-oxohexanoyl-CoA) | 3-Oxohexanoyl-CoA + H+ + NADH ⇌ (S)-3-Hydroxyhexanoyl-CoA + NAD+ | cytosol | 1.1.1.211, 1.1.1.35 | 500637.6.peg.1639 or 500637.6.peg.2599 or (500637.6.peg.5562 and 500637.6.peg.6789) | -
ECOAH2: 3-hydroxyacyl-CoA dehydratase (3-hydroxyhexanoyl-CoA) | (S)-3-Hydroxyhexanoyl-CoA ⇌ H2O + trans-Hex-2-enoyl-CoA | cytosol | 4.2.1.17, 4.2.1.74 | 500637.6.peg.1242 or 500637.6.peg.1639 or 500637.6.peg.2599 or 500637.6.peg.5117 or (500637.6.peg.5562 and 500637.6.peg.6789) | -
HACD3: 3-hydroxyacyl-CoA dehydrogenase (3-oxooctanoyl-CoA) | 3-Oxooctanoyl-CoA + H+ + NADH ⇌ (S)-3-Hydroxyoctanoyl-CoA + NAD+ | cytosol | 1.1.1.211, 1.1.1.35 | 500637.6.peg.1639 or 500637.6.peg.2599 or (500637.6.peg.5562 and 500637.6.peg.6789) | -
ECOAH3: 3-hydroxyacyl-CoA dehydratase (3-hydroxyoctanoyl-CoA) | (S)-3-Hydroxyoctanoyl-CoA ⇌ H2O + trans-Oct-2-enoyl-CoA | cytosol | 4.2.1.17, 4.2.1.74 | 500637.6.peg.1242 or 500637.6.peg.1639 or 500637.6.peg.2599 or 500637.6.peg.5117 or (500637.6.peg.5562 and 500637.6.peg.6789) | -
ACOAD3rev: acyl-CoA dehydrogenase (octanoyl-CoA), reversed | H+ + NADH + trans-Oct-2-enoyl-CoA → NAD+ + Octanoyl-CoA (n-C8:0CoA) | cytosol | - | 500637.6.peg.279 or 500637.6.peg.5504 or 500637.6.peg.6513 or 500637.6.peg.853 | -
HACD4: 3-hydroxyacyl-CoA dehydrogenase (3-oxodecanoyl-CoA) | 3-Oxodecanoyl-CoA + H+ + NADH ⇌ (S)-3-Hydroxydecanoyl-CoA + NAD+ | cytosol | 1.1.1.211, 1.1.1.35 | 500637.6.peg.1639 or 500637.6.peg.2599 or (500637.6.peg.5562 and 500637.6.peg.6789) | -
ECOAH4: 3-hydroxyacyl-CoA dehydratase (3-hydroxydecanoyl-CoA) | (S)-3-Hydroxydecanoyl-CoA ⇌ trans-Dec-2-enoyl-CoA + H2O | cytosol | 4.2.1.17, 4.2.1.74 | 500637.6.peg.1242 or 500637.6.peg.1639 or 500637.6.peg.2599 or 500637.6.peg.5117 or (500637.6.peg.5562 and 500637.6.peg.6789) | -
ACOAD4rev: acyl-CoA dehydrogenase (decanoyl-CoA), reversed | trans-Dec-2-enoyl-CoA + H+ + NADH → Decanoyl-CoA (n-C10:0CoA) + NAD+ | cytosol | - | 500637.6.peg.279 or 500637.6.peg.5504 or 500637.6.peg.6513 or 500637.6.peg.853 | -
HACD5: 3-hydroxyacyl-CoA dehydrogenase (3-oxododecanoyl-CoA) | 3-Oxododecanoyl-CoA + H+ + NADH ⇌ (S)-3-Hydroxydodecanoyl-CoA + NAD+ | cytosol | 1.1.1.211, 1.1.1.35 | 500637.6.peg.1639 or 500637.6.peg.2599 or (500637.6.peg.5562 and 500637.6.peg.6789) | -
ECOAH5: 3-hydroxyacyl-CoA dehydratase (3-hydroxydodecanoyl-CoA) | (S)-3-Hydroxydodecanoyl-CoA ⇌ trans-Dodec-2-enoyl-CoA + H2O | cytosol | 4.2.1.17, 4.2.1.74 | 500637.6.peg.1242 or 500637.6.peg.1639 or 500637.6.peg.2599 or 500637.6.peg.5117 or (500637.6.peg.5562 and 500637.6.peg.6789) | -
ACOAD5rev: acyl-CoA dehydrogenase (dodecanoyl-CoA), reversed | trans-Dodec-2-enoyl-CoA + H+ + NADH → Dodecanoyl-CoA (n-C12:0CoA) + NAD+ | cytosol | - | 500637.6.peg.279 or 500637.6.peg.5504 or 500637.6.peg.6513 or 500637.6.peg.853 | -
HACD6: 3-hydroxyacyl-CoA dehydrogenase (3-oxotetradecanoyl-CoA) | 3-Oxotetradecanoyl-CoA + H+ + NADH ⇌ (S)-3-Hydroxytetradecanoyl-CoA + NAD+ | cytosol | 1.1.1.211, 1.1.1.35 | 500637.6.peg.1639 or 500637.6.peg.2599 or (500637.6.peg.5562 and 500637.6.peg.6789) | -
ECOAH6: 3-hydroxyacyl-CoA dehydratase (3-hydroxytetradecanoyl-CoA) | (S)-3-Hydroxytetradecanoyl-CoA ⇌ H2O + trans-Tetradec-2-enoyl-CoA | cytosol | 4.2.1.17, 4.2.1.74 | 500637.6.peg.1242 or 500637.6.peg.1639 or 500637.6.peg.2599 or 500637.6.peg.5117 or (500637.6.peg.5562 and 500637.6.peg.6789) | -
ACOAD6rev: acyl-CoA dehydrogenase (tetradecanoyl-CoA), reversed | H+ + NADH + trans-Tetradec-2-enoyl-CoA → NAD+ + Tetradecanoyl-CoA (n-C14:0CoA) | cytosol | - | 500637.6.peg.279 or 500637.6.peg.5504 or 500637.6.peg.6513 or 500637.6.peg.853 | -
HACD7: 3-hydroxyacyl-CoA dehydrogenase (3-oxohexadecanoyl-CoA) | 3-oxopalmitoyl-CoA(4-) + H+ + NADH ⇌ (S)-3-Hydroxyhexadecanoyl-CoA + NAD+ | cytosol | 1.1.1.211, 1.1.1.35 | 500637.6.peg.1639 or 500637.6.peg.2599 or (500637.6.peg.5562 and 500637.6.peg.6789) | -
ECOAH7: 3-hydroxyacyl-CoA dehydratase (3-hydroxyhexadecanoyl-CoA) | (S)-3-Hydroxyhexadecanoyl-CoA ⇌ H2O + trans-Hexadec-2-enoyl-CoA | cytosol | 4.2.1.17, 4.2.1.74 | 500637.6.peg.1242 or 500637.6.peg.1639 or 500637.6.peg.2599 or 500637.6.peg.5117 or (500637.6.peg.5562 and 500637.6.peg.6789) | -
ACOAD7i: acyl-CoA dehydrogenase (hexadecanoyl-CoA), irreversible | H+ + trans-Hexadec-2-enoyl-CoA + NADH → NAD+ + Palmitoyl-CoA (n-C16:0CoA) | cytosol | - | 500637.6.peg.279 or 500637.6.peg.5504 or 500637.6.peg.6513 or 500637.6.peg.853 | -
HADPCOADH3: 3-hydroxyadipyl-CoA dehydrogenase (NADH) | (3S)-3-Hydroxyadipyl-CoA + NAD+ → H+ + NADH + 3-Oxoadipyl-CoA | cytosol | 1.1.1.157, 1.1.1.35 | 500637.6.peg.1639 or 500637.6.peg.2599 or (500637.6.peg.5562 and 500637.6.peg.6789) | -
KAS14: beta-ketoacyl-ACP synthase | Acetyl-ACP + H+ + Malonyl-[acyl-carrier protein] → acyl carrier protein + Acetoacetyl-ACP + CO2 | cytosol | 2.3.1.-, 2.3.1.179, 2.3.1.180 | 500637.6.peg.1654 or (500637.6.peg.1815 and 500637.6.peg.1819) or (500637.6.peg.5729 and 500637.6.peg.5733) or 500637.6.peg.5880 | -
3OAR40: 3-oxoacyl-[acyl-carrier-protein] reductase (n-C4:0) | Acetoacetyl-ACP + H+ + NADPH ⇌ (3R)-3-Hydroxyacyl-[acyl-carrier protein] + NADP+ | cytosol | 1.1.1.100 | 500637.6.peg.1817 or 500637.6.peg.5731 | -
3HAD40: 3-hydroxyacyl-[acyl-carrier-protein] dehydratase (n-C4:0) | (3R)-3-Hydroxyacyl-[acyl-carrier protein] → But-2-enoyl-[acyl-carrier protein] + H2O | cytosol | 4.2.1.58 | 500637.6.peg.1076 or 500637.6.peg.3463 or 500637.6.peg.4297 or 500637.6.peg.5276 | -
KAS_HP: 3-hydroxy-palmetoyl-ACP synthesis | 2 H+ + Malonyl-[acyl-carrier protein] + Myristoyl-ACP (n-C14:0ACP) + NADPH → R-3-hydroxypalmitoyl-[acyl-carrier protein] + acyl carrier protein + CO2 + NADP+ | cytosol | - | - | -